Pathway: Sulfur metabolism - Psychrobacter sp. G
KEGG pathway pso00920
Organism: Psychrobacter sp. G (Prokaryotes > Bacteria > other Gammaproteobacteria > Psychrobacter)
Derived from the reference map by orthology, which does not show that the pathway is active here.
Class: Metabolism > Energy metabolism

Sulfur is an essential element for life and the metabolism of organic sulfur compounds plays an important role in the global sulfur cycle. Sulfur occurs in various oxidation states ranging from +6 in sulfate to -2 in sulfide (H2S). Sulfate reduction can occur in both an energy consuming assimilatory pathway and an energy producing dissimilatory pathway. The assimilatory pathway, which is found in a wide range of organisms, produces reduced sulfur compounds for the biosynthesis of S-containing amino acids and does not lead to direct excretion of sulfide. In the dissimilatory pathway, which is restricted to obligatory anaerobic bacterial and archaeal lineages, sulfate (or sulfur) is the terminal electron acceptor of the respiratory chain producing large quantities of inorganic sulfide. Both pathways start from the activation of sulfate by reaction with ATP to form adenylyl sulfate (APS). In the assimilatory pathway APS is converted to 3'-phosphoadenylyl sulfate (PAPS) and then reduced to sulfite, and sulfite is further reduced to sulfide by the assimilatory sulfite reductase. In the dissimilatory pathway APS is directly reduced to sulfite, and sulfite is further reduced to sulfide by the dissimilatory sulfite reductase. The capacity for oxidation of sulfur is quite widespread among bacteria and archaea, comprising phototrophs and chemolithoautotrophs. The SOX (sulfur-oxidation) system is a well-known sulfur oxidation pathway and is found in both photosynthetic and non-photosynthetic sulfur-oxidizing bacteria. Green sulfur bacteria and purple sulfur bacteria carry out anoxygenic photosynthesis with reduced sulfur compounds such as sulfide and elemental sulfur, as well as thiosulfate (in some species with the SOX system), as the electron donor for photoautotrophic growth. In some chemolithoautotrophic sulfur oxidizers (such as Thiobacillus denitrificans), it has been suggested that dissimilatory sulfur reduction enzymes operate in the reverse direction, forming a sulfur oxidation pathway from sulfite to APS and then to sulfate.

Dimethylsulfoniopropionate (DMSP) degradation, demethylation pathway, DMSP => methanethiol (module M00990, partly present)
Step 1: S,S-Dimethyl-beta-propiothetin => 3-(Methylthio)propanoate. Reaction R10333. No gene is listed for this step.
Step 2: 3-(Methylthio)propanoate => 3-(Methylthio)propanoyl-CoA. ATP + 3-(Methylthio)propanoate + CoA <=> AMP + Diphosphate + 3-(Methylthio)propanoyl-CoA (R10820, EC 6.2.1.44). Catalysed by 3-(methylthio)propionyl---CoA ligase: PSYCG_01195.
Step 3: 3-(Methylthio)propanoyl-CoA => 3-(Methylthio)acryloyl-CoA. 3-(Methylthio)propanoyl-CoA + Acceptor <=> 3-(Methylthio)acryloyl-CoA + Reduced acceptor (R11130, EC 1.3.99.41). Catalysed by 3-(methylsulfanyl)propanoyl-CoA dehydrogenase: PSYCG_00945, PSYCG_07605, PSYCG_07610.
Step 4: 3-(Methylthio)acryloyl-CoA => Methanethiol + Acetaldehyde. Reaction R10936. No gene is listed for this step.

Further reactions
* Sulfate <=> Adenylyl sulfate. ATP + Sulfate <=> Diphosphate + Adenylyl sulfate (R00529, EC 2.7.7.4). Catalysed by sulfate adenylyltransferase: sat (PSYCG_07320).
* 3'-Phosphoadenylyl sulfate => Sulfite. Thioredoxin + 3'-Phosphoadenylyl sulfate <=> Thioredoxin disulfide + Sulfite + Adenosine 3',5'-bisphosphate (R02021, EC 1.8.4.8). Catalysed by phosphoadenosine phosphosulfate reductase: PSYCG_07335.
* Sulfite <=> Hydrogen sulfide. Hydrogen sulfide + 3 NADP+ + 3 H2O <=> Sulfite + 3 NADPH + 3 H+ (R00858, EC 1.8.1.2). Catalysed by sulfite reductase (NADPH) hemoprotein beta-component: PSYCG_07325.
* L-Serine => O-Acetyl-L-serine. L-Serine + Acetyl-CoA <=> O-Acetyl-L-serine + CoA (R00586, EC 2.3.1.30). Catalysed by serine O-acetyltransferase: PSYCG_06340.
* Thiosulfate => Tetrathionate. 2 Thiosulfate + 2 Ferricytochrome c <=> Tetrathionate + 2 Ferrocytochrome c (R00029, EC 1.8.2.2). Catalysed by thiosulfate dehydrogenase: PSYCG_12075.
* O-Succinyl-L-homoserine + Hydrogen sulfide => Succinate + L-Homocysteine. O-Succinyl-L-homoserine + Hydrogen sulfide <=> L-Homocysteine + Succinate (R01288, EC 2.5.1.-). Catalysed by O-succinylhomoserine sulfhydrylase: PSYCG_04475.
* L-Homoserine => O-Succinyl-L-homoserine. Succinyl-CoA + L-Homoserine <=> CoA + O-Succinyl-L-homoserine (R01777, EC 2.3.1.46). Catalysed by homoserine O-acetyltransferase/O-succinyltransferase: PSYCG_02320.

Other genes on the map
* PSYCG_07305: sulfate ABC transporter substrate-binding protein [K02048]
* PSYCG_07310: sulfate ABC transporter substrate-binding protein [K23163]
* PSYCG_07300: sulfate/thiosulfate transporter subunit [K02046]
* PSYCG_07295: sulfate ABC transporter permease [K02047]
* PSYCG_07290: sulfate ABC transporter ATP-binding protein [K02045; EC 7.3.2.3]
